Pathway: Fructose and mannose metabolism - Aminobacter sp. MDW-2
KEGG pathway amiw00051
Organism: Aminobacter sp. MDW-2 (Prokaryotes > Bacteria > Alphaproteobacteria > Aminobacter)
The steps and any description are KEGG's general ones. This genome's genes are matched to them by orthology.
Only part of this genome's gene assignments is listed here.
Class: Metabolism > Carbohydrate metabolism

Reactions
- L-Rhamnose <=> L-Rhamnulose (R02437, EC 5.3.1.14). Catalysed by L-rhamnose isomerase / sugar isomerase: rhaI (H5P29_29390).
